recon3d_qflux_pre190612 (kemplab/FBA-pipeline): Keratan sulfate synthesis
Organism: Homo sapiens
59 reactions and 21 genes.

1. Beta-N-Acetylglucosaminylglycopeptide Beta-1, 4-Galactosyltransferase, Golgi, EC 2.4.1.38
   2 Uridine-5'-Diphosphate-D-Galactose + Core 4 -> 2 H+ + 2 Uridine Diphosphate + Keratan Sulfate Ii Biosynthesis, Precursor 1  (Golgi apparatus)
   Genes: (B4GALT1) or (B4GALT3) or (B4GALT2) or (B4GALT5)
   Note: Keratan sulfate II biosynthesis NCD

2. Beta-Galactoside Alpha-2, 3-Sialyltransferase, EC 2.4.99.4
   Cytidine-5'-Monophosphate-N-Acetyl-Beta-Neuraminate + Keratan Sulfate Ii Biosynthesis, Precursor 1 -> H+ + Keratan Sulfate Ii Boisynthesis, Precursor 2 + Cytidine 5'-Monophosphate  (Golgi apparatus)
   Genes: (ST3GAL1) or (ST3GAL2) or (ST3GAL4)

3. N-Acetyllactosaminide Beta-1, 3-N-Acetylglucosaminyltransferase, Golgi Apparatus, EC 2.4.1.149
   Uridine-5'-Diphosphate-N-Acetyl-Alpha-D-Glucosamine + Keratan Sulfate Ii Boisynthesis, Precursor 2 -> H+ + Uridine Diphosphate + Keratan Sulfate Ii Biosynthesis, Precursor 3  (Golgi apparatus)
   Genes: (B3GNT3) or (B3GNT2) or (B4GAT1) or (QTGAL) or (B3GNT8) or (B3GNT4) or (B3GNT7)

4. Beta-N-Acetylglucosaminylglycopeptide Beta-1, 4-Galactosyltransferase, Golgi, EC 2.4.1.38
   Uridine-5'-Diphosphate-D-Galactose + Keratan Sulfate Ii Biosynthesis, Precursor 3 -> H+ + Uridine Diphosphate + Keratan Sulfate Ii Biosynthesis, Precursor 4  (Golgi apparatus)
   Genes: (B4GALT1) or (B4GALT3) or (B4GALT2) or (B4GALT5)
   Note: Keratan sulfate II biosynthesis NCD

5. N-Acetyllactosaminide Beta-1, 3-N-Acetylglucosaminyltransferase, Golgi Apparatus, EC 2.4.1.149
   Uridine-5'-Diphosphate-N-Acetyl-Alpha-D-Glucosamine + Keratan Sulfate Ii Biosynthesis, Precursor 4 -> H+ + Uridine Diphosphate + Keratan Sulfate Ii Biosynthesis, Precursor 5  (Golgi apparatus)
   Genes: (B3GNT3) or (B3GNT2) or (B4GAT1) or (QTGAL) or (B3GNT8) or (B3GNT4) or (B3GNT7)

6. Galactose/N-Acetylglucosamine 6-O-Sulfotransferase, Golgi Apparatus, EC 2.8.2.5
   Keratan Sulfate Ii Biosynthesis, Precursor 5 + 3'-Phosphoadenylyl Sulfate -> H+ + Keratan Sulfate Ii Biosynthesis, Precursor 6 + Adenosine 3,5-Bismonophosphate  (Golgi apparatus)
   Genes: (CHST4) or (CHST5) or (CHST6) or (CHST2)

7. Beta-N-Acetylglucosaminylglycopeptide Beta-1, 4-Galactosyltransferase, Golgi, EC 2.4.1.38
   Uridine-5'-Diphosphate-D-Galactose + Keratan Sulfate Ii Biosynthesis, Precursor 6 -> H+ + Uridine Diphosphate + Keratan Sulfate Ii Biosynthesis, Precursor 7  (Golgi apparatus)
   Genes: (B4GALT1) or (B4GALT3) or (B4GALT2) or (B4GALT5)
   Note: Keratan sulfate II biosynthesis NCD

8. N-Acetyllactosaminide Beta-1, 3-N-Acetylglucosaminyltransferase, Golgi Apparatus, EC 2.4.1.149
   Uridine-5'-Diphosphate-N-Acetyl-Alpha-D-Glucosamine + Keratan Sulfate Ii Biosynthesis, Precursor 7 -> H+ + Uridine Diphosphate + Keratan Sulfate Ii Biosynthesis, Precursor 8  (Golgi apparatus)
   Genes: (B3GNT3) or (B3GNT2) or (B4GAT1) or (QTGAL) or (B3GNT8) or (B3GNT4) or (B3GNT7)

9. Galactose/N-Acetylglucosamine 6-O-Sulfotransferase, Golgi Apparatus, EC 2.8.2.5
   Keratan Sulfate Ii Biosynthesis, Precursor 8 + 3'-Phosphoadenylyl Sulfate -> H+ + Keratan Sulfate Ii Biosynthesis, Precursor 9 + Adenosine 3,5-Bismonophosphate  (Golgi apparatus)
   Genes: (CHST4) or (CHST5) or (CHST6) or (CHST2)

10. Beta-N-Acetylglucosaminylglycopeptide Beta-1, 4-Galactosyltransferase, Golgi, EC 2.4.1.38
   Uridine-5'-Diphosphate-D-Galactose + Keratan Sulfate Ii Biosynthesis, Precursor 9 -> H+ + Uridine Diphosphate + Keratan Sulfate Ii Biosynthesis, Precursor 10  (Golgi apparatus)
   Genes: (B4GALT1) or (B4GALT3) or (B4GALT2) or (B4GALT5)
   Note: Keratan sulfate II biosynthesis NCD

11. Galactose/N-Acetylglucosamine 6-O-Sulfotransferase, Golgi Apparatus, EC 2.8.2.5
   Keratan Sulfate Ii Biosynthesis, Precursor 10 + 3'-Phosphoadenylyl Sulfate -> H+ + Adenosine 3,5-Bismonophosphate + Keratan Sulfate Ii (Core 4-Linked)  (Golgi apparatus)
   Genes: (CHST1) or (CHST3)

12. Beta-Galactoside Alpha-2, 3-Sialyltransferase (Core 2), EC 2.4.99.4
   Core 2 + Cytidine-5'-Monophosphate-N-Acetyl-Beta-Neuraminate -> H+ + Cytidine 5'-Monophosphate + Keratan Sulfate Ii Biosynthesis, Precursor 1  (Golgi apparatus)
   Genes: (ST3GAL1) or (ST3GAL2) or (ST3GAL4)

13. Beta-N-Acetylglucosaminylglycopeptide Beta-1, 4-Galactosyltransferase, Golgi, EC 2.4.1.38
   Uridine-5'-Diphosphate-D-Galactose + Keratan Sulfate Ii Biosynthesis, Precursor 1 -> H+ + Uridine Diphosphate + Keratan Sulfate Ii Biosynthesis, Precursor 2  (Golgi apparatus)
   Genes: (B4GALT1) or (B4GALT3) or (B4GALT2) or (B4GALT5)
   Note: Keratan sulfate II biosynthesis NCD

14. N-Acetyllactosaminide Beta-1, 3-N-Acetylglucosaminyltransferase, Golgi Apparatus, EC 2.4.1.149
   Uridine-5'-Diphosphate-N-Acetyl-Alpha-D-Glucosamine + Keratan Sulfate Ii Biosynthesis, Precursor 2 -> H+ + Uridine Diphosphate + Keratan Sulfate Ii Biosynthesis, Precursor 3  (Golgi apparatus)
   Genes: (B3GNT3) or (B3GNT2) or (B4GAT1) or (QTGAL) or (B3GNT8) or (B3GNT4) or (B3GNT7)

15. Beta-N-Acetylglucosaminylglycopeptide Beta-1, 4-Galactosyltransferase, Golgi, EC 2.4.1.38
   Uridine-5'-Diphosphate-D-Galactose + Keratan Sulfate Ii Biosynthesis, Precursor 3 -> H+ + Uridine Diphosphate + Keratan Sulfate Ii Biosynthesis, Precursor 4  (Golgi apparatus)
   Genes: (B4GALT1) or (B4GALT3) or (B4GALT2) or (B4GALT5)
   Note: Keratan sulfate II biosynthesis NCD

16. N-Acetyllactosaminide Beta-1, 3-N-Acetylglucosaminyltransferase, Golgi Apparatus, EC 2.4.1.149
   Uridine-5'-Diphosphate-N-Acetyl-Alpha-D-Glucosamine + Keratan Sulfate Ii Biosynthesis, Precursor 4 -> H+ + Uridine Diphosphate + Keratan Sulfate Ii Biosynthesis, Precursor 5  (Golgi apparatus)
   Genes: (B3GNT3) or (B3GNT2) or (B4GAT1) or (QTGAL) or (B3GNT8) or (B3GNT4) or (B3GNT7)

17. Galactose/N-Acetylglucosamine 6-O-Sulfotransferase, Golgi Apparatus, EC 3.1.6.12
   Keratan Sulfate Ii Biosynthesis, Precursor 5 + 3'-Phosphoadenylyl Sulfate -> H+ + Keratan Sulfate Ii Biosynthesis, Precursor 6 + Adenosine 3,5-Bismonophosphate  (Golgi apparatus)
   Genes: (CHST4) or (CHST5) or (CHST6) or (CHST2)

18. Beta-N-Acetylglucosaminylglycopeptide Beta-1, 4-Galactosyltransferase, Golgi, EC 2.4.1.38
   Uridine-5'-Diphosphate-D-Galactose + Keratan Sulfate Ii Biosynthesis, Precursor 6 -> H+ + Uridine Diphosphate + Keratan Sulfate Ii Biosynthesis, Precursor 7  (Golgi apparatus)
   Genes: (B4GALT1) or (B4GALT3) or (B4GALT2) or (B4GALT5)
   Note: Keratan sulfate II biosynthesis NCD

19. N-Acetyllactosaminide Beta-1, 3-N-Acetylglucosaminyltransferase, Golgi Apparatus, EC 2.4.1.149
   Uridine-5'-Diphosphate-N-Acetyl-Alpha-D-Glucosamine + Keratan Sulfate Ii Biosynthesis, Precursor 7 -> H+ + Uridine Diphosphate + Keratan Sulfate Ii Biosynthesis, Precursor 8  (Golgi apparatus)
   Genes: (B3GNT3) or (B3GNT2) or (B4GAT1) or (QTGAL) or (B3GNT8) or (B3GNT4) or (B3GNT7)

20. Galactose/N-Acetylglucosamine 6-O-Sulfotransferase, Golgi Apparatus
   Keratan Sulfate Ii Biosynthesis, Precursor 8 + 3'-Phosphoadenylyl Sulfate -> H+ + Keratan Sulfate Ii Biosynthesis, Precursor 9 + Adenosine 3,5-Bismonophosphate  (Golgi apparatus)
   Genes: (CHST4) or (CHST5) or (CHST6) or (CHST2)

21. Beta-N-Acetylglucosaminylglycopeptide Beta-1, 4-Galactosyltransferase, Golgi, EC 2.4.1.38
   Uridine-5'-Diphosphate-D-Galactose + Keratan Sulfate Ii Biosynthesis, Precursor 9 -> H+ + Uridine Diphosphate + Keratan Sulfate Ii Biosynthesis, Precursor 10  (Golgi apparatus)
   Genes: (B4GALT1) or (B4GALT3) or (B4GALT2) or (B4GALT5)
   Note: Keratan sulfate II biosynthesis NCD

22. Galactose/N-Acetylglucosamine 6-O-Sulfotransferase, Golgi Apparatus
   Keratan Sulfate Ii Biosynthesis, Precursor 10 + 3'-Phosphoadenylyl Sulfate -> H+ + Adenosine 3,5-Bismonophosphate + Keratan Sulfate Ii (Core 2-Linked)  (Golgi apparatus)
   Genes: (CHST1) or (CHST3)

23. Beta-Galactoside Alpha-2, 3-Sialyltransferase (Complex N-Glycan), EC 2.4.99.6
   Cytidine-5'-Monophosphate-N-Acetyl-Beta-Neuraminate + {[Galactosyl-(1,4)-N-Acetyl-Glucosaminyl-(1,2)-Mannosyl-(1,3)-],[N-Acetyl-Glucosaminyl-(1,2)-Mannosyl-(1,6)-]Mannosyl-(1,4)-N-Acetyl-Glucosaminyl-(1,4)-[Fucosyl-(1,6)]-N-Acetyl-Glucosaminyl}Asparagine -> H+ + Keratan Sulfate I Biosynthesis, Precursor 1 + Cytidine 5'-Monophosphate  (Golgi apparatus)
   Genes: ST3GAL3

24. N-Acetyllactosaminide Beta-1, 3-N-Acetylglucosaminyltransferase, Golgi Apparatus, EC 2.4.1.149
   Uridine-5'-Diphosphate-N-Acetyl-Alpha-D-Glucosamine + Keratan Sulfate I Biosynthesis, Precursor 1 -> H+ + Uridine Diphosphate + Keratan Sulfate I Biosynthesis, Precursor 2  (Golgi apparatus)
   Genes: (B3GNT3) or (B3GNT2) or (B4GAT1) or (QTGAL) or (B3GNT8) or (B3GNT4) or (B3GNT7)

25. Beta-N-Acetylglucosaminylglycopeptide Beta-1, 4-Galactosyltransferase, Golgi, EC 2.4.1.38
   Uridine-5'-Diphosphate-D-Galactose + Keratan Sulfate I Biosynthesis, Precursor 2 -> H+ + Uridine Diphosphate + Keratan Sulfate I Biosynthesis, Precursor 3  (Golgi apparatus)
   Genes: (B4GALT1) or (B4GALT3) or (B4GALT2) or (B4GALT5)
   Note: Keratan sulfate I biosynthesis NCD

26. N-Acetyllactosaminide Beta-1, 3-N-Acetylglucosaminyltransferase, Golgi Apparatus, EC 2.4.1.149
   Uridine-5'-Diphosphate-N-Acetyl-Alpha-D-Glucosamine + Keratan Sulfate I Biosynthesis, Precursor 3 -> H+ + Uridine Diphosphate + Keratan Sulfate I Biosynthesis, Precursor 4  (Golgi apparatus)
   Genes: (B3GNT3) or (B3GNT2) or (B4GAT1) or (QTGAL) or (B3GNT8) or (B3GNT4) or (B3GNT7)

27. Galactose/N-Acetylglucosamine 6-O-Sulfotransferase, Golgi Apparatus
   Keratan Sulfate I Biosynthesis, Precursor 4 + 3'-Phosphoadenylyl Sulfate -> H+ + Keratan Sulfate I Biosynthesis, Precursor 5 + Adenosine 3,5-Bismonophosphate  (Golgi apparatus)
   Genes: (CHST4) or (CHST5) or (CHST6) or (CHST2)

28. Beta-N-Acetylglucosaminylglycopeptide Beta-1, 4-Galactosyltransferase, Golgi, EC 2.4.1.38
   Uridine-5'-Diphosphate-D-Galactose + Keratan Sulfate I Biosynthesis, Precursor 5 -> H+ + Uridine Diphosphate + Keratan Sulfate I Biosynthesis, Precursor 6  (Golgi apparatus)
   Genes: (B4GALT1) or (B4GALT3) or (B4GALT2) or (B4GALT5)
   Note: Keratan sulfate I biosynthesis NCD

29. N-Acetyllactosaminide Beta-1, 3-N-Acetylglucosaminyltransferase, Golgi Apparatus, EC 2.4.1.149
   Uridine-5'-Diphosphate-N-Acetyl-Alpha-D-Glucosamine + Keratan Sulfate I Biosynthesis, Precursor 6 -> H+ + Uridine Diphosphate + Keratan Sulfate I Biosynthesis, Precursor 7  (Golgi apparatus)
   Genes: (B3GNT3) or (B3GNT2) or (B4GAT1) or (QTGAL) or (B3GNT8) or (B3GNT4) or (B3GNT7)

30. Galactose/N-Acetylglucosamine 6-O-Sulfotransferase, Golgi Apparatus
   Keratan Sulfate I Biosynthesis, Precursor 7 + 3'-Phosphoadenylyl Sulfate -> H+ + Keratan Sulfate I Biosynthesis, Precursor 8 + Adenosine 3,5-Bismonophosphate  (Golgi apparatus)
   Genes: (CHST4) or (CHST5) or (CHST6) or (CHST2)

31. Beta-N-Acetylglucosaminylglycopeptide Beta-1, 4-Galactosyltransferase, Golgi, EC 2.4.1.38
   Uridine-5'-Diphosphate-D-Galactose + Keratan Sulfate I Biosynthesis, Precursor 8 -> H+ + Uridine Diphosphate + Keratan Sulfate I Biosynthesis, Precursor 9  (Golgi apparatus)
   Genes: (B4GALT1) or (B4GALT3) or (B4GALT2) or (B4GALT5)
   Note: Keratan sulfate I biosynthesis NCD

32. N-Acetyllactosaminide Beta-1, 3-N-Acetylglucosaminyltransferase, Golgi Apparatus, EC 2.4.1.149
   Uridine-5'-Diphosphate-N-Acetyl-Alpha-D-Glucosamine + Keratan Sulfate I Biosynthesis, Precursor 9 -> H+ + Uridine Diphosphate + Keratan Sulfate I Biosynthesis, Precursor 10  (Golgi apparatus)
   Genes: (B3GNT3) or (B3GNT2) or (B4GAT1) or (QTGAL) or (B3GNT8) or (B3GNT4) or (B3GNT7)

33. Galactose/N-Acetylglucosamine 6-O-Sulfotransferase, Golgi Apparatus
   Keratan Sulfate I Biosynthesis, Precursor 10 + 3'-Phosphoadenylyl Sulfate -> H+ + Keratan Sulfate I Biosynthesis, Precursor 11 + Adenosine 3,5-Bismonophosphate  (Golgi apparatus)
   Genes: (CHST4) or (CHST5) or (CHST6) or (CHST2)

34. Beta-N-Acetylglucosaminylglycopeptide Beta-1, 4-Galactosyltransferase, Golgi, EC 2.4.1.38
   Uridine-5'-Diphosphate-D-Galactose + Keratan Sulfate I Biosynthesis, Precursor 11 -> H+ + Uridine Diphosphate + Keratan Sulfate I Biosynthesis, Precursor 12  (Golgi apparatus)
   Genes: (B4GALT1) or (B4GALT3) or (B4GALT2) or (B4GALT5)
   Note: Keratan sulfate I biosynthesis NCD

35. N-Acetyllactosaminide Beta-1, 3-N-Acetylglucosaminyltransferase, Golgi Apparatus, EC 2.4.1.149
   Uridine-5'-Diphosphate-N-Acetyl-Alpha-D-Glucosamine + Keratan Sulfate I Biosynthesis, Precursor 12 -> H+ + Uridine Diphosphate + Keratan Sulfate I Biosynthesis, Precursor 13  (Golgi apparatus)
   Genes: (B3GNT3) or (B3GNT2) or (B4GAT1) or (QTGAL) or (B3GNT8) or (B3GNT4) or (B3GNT7)

36. Galactose/N-Acetylglucosamine 6-O-Sulfotransferase, Golgi Apparatus
   Keratan Sulfate I Biosynthesis, Precursor 13 + 3'-Phosphoadenylyl Sulfate -> H+ + Keratan Sulfate I Biosynthesis, Precursor 14 + Adenosine 3,5-Bismonophosphate  (Golgi apparatus)
   Genes: (CHST4) or (CHST5) or (CHST6) or (CHST2)

37. Beta-N-Acetylglucosaminylglycopeptide Beta-1, 4-Galactosyltransferase, Golgi, EC 2.4.1.38
   Uridine-5'-Diphosphate-D-Galactose + Keratan Sulfate I Biosynthesis, Precursor 14 -> H+ + Uridine Diphosphate + Keratan Sulfate I Biosynthesis, Precursor 15  (Golgi apparatus)
   Genes: (B4GALT1) or (B4GALT3) or (B4GALT2) or (B4GALT5)
   Note: Keratan sulfate I biosynthesis NCD

38. N-Acetyllactosaminide Beta-1, 3-N-Acetylglucosaminyltransferase, Golgi Apparatus, EC 2.4.1.149
   Uridine-5'-Diphosphate-N-Acetyl-Alpha-D-Glucosamine + Keratan Sulfate I Biosynthesis, Precursor 15 -> H+ + Uridine Diphosphate + Keratan Sulfate I Biosynthesis, Precursor 16  (Golgi apparatus)
   Genes: (B3GNT3) or (B3GNT2) or (B4GAT1) or (QTGAL) or (B3GNT8) or (B3GNT4) or (B3GNT7)

39. Galactose/N-Acetylglucosamine 6-O-Sulfotransferase, Golgi Apparatus
   Keratan Sulfate I Biosynthesis, Precursor 16 + 3'-Phosphoadenylyl Sulfate -> H+ + Keratan Sulfate I Biosynthesis, Precursor 17 + Adenosine 3,5-Bismonophosphate  (Golgi apparatus)
   Genes: (CHST4) or (CHST5) or (CHST6) or (CHST2)

40. Beta-N-Acetylglucosaminylglycopeptide Beta-1, 4-Galactosyltransferase, Golgi, EC 2.4.1.38
   Uridine-5'-Diphosphate-D-Galactose + Keratan Sulfate I Biosynthesis, Precursor 17 -> H+ + Uridine Diphosphate + Keratan Sulfate I Biosynthesis, Precursor 18  (Golgi apparatus)
   Genes: (B4GALT1) or (B4GALT3) or (B4GALT2) or (B4GALT5)
   Note: Keratan sulfate I biosynthesis NCD

41. N-Acetyllactosaminide Beta-1, 3-N-Acetylglucosaminyltransferase, Golgi Apparatus, EC 2.4.1.149
   Uridine-5'-Diphosphate-N-Acetyl-Alpha-D-Glucosamine + Keratan Sulfate I Biosynthesis, Precursor 18 -> H+ + Uridine Diphosphate + Keratan Sulfate I Biosynthesis, Precursor 19  (Golgi apparatus)
   Genes: (B3GNT3) or (B3GNT2) or (B4GAT1) or (QTGAL) or (B3GNT8) or (B3GNT4) or (B3GNT7)

42. Galactose/N-Acetylglucosamine 6-O-Sulfotransferase, Golgi Apparatus, EC 2.8.2.17
   Keratan Sulfate I Biosynthesis, Precursor 19 + 3'-Phosphoadenylyl Sulfate -> H+ + Keratan Sulfate I Biosynthesis, Precursor 20 + Adenosine 3,5-Bismonophosphate  (Golgi apparatus)
   Genes: (CHST4) or (CHST5) or (CHST6) or (CHST2)

43. Beta-N-Acetylglucosaminylglycopeptide Beta-1, 4-Galactosyltransferase, Golgi, EC 2.4.1.38
   Uridine-5'-Diphosphate-D-Galactose + Keratan Sulfate I Biosynthesis, Precursor 20 -> H+ + Uridine Diphosphate + Keratan Sulfate I Biosynthesis, Precursor 21  (Golgi apparatus)
   Genes: (B4GALT1) or (B4GALT3) or (B4GALT2) or (B4GALT5)
   Note: Keratan sulfate I biosynthesis NCD

44. N-Acetyllactosaminide Beta-1, 3-N-Acetylglucosaminyltransferase, Golgi Apparatus, EC 2.4.1.149
   Uridine-5'-Diphosphate-N-Acetyl-Alpha-D-Glucosamine + Keratan Sulfate I Biosynthesis, Precursor 21 -> H+ + Uridine Diphosphate + Keratan Sulfate I Biosynthesis, Precursor 22  (Golgi apparatus)
   Genes: (B3GNT3) or (B3GNT2) or (B4GAT1) or (QTGAL) or (B3GNT8) or (B3GNT4) or (B3GNT7)

45. Galactose/N-Acetylglucosamine 6-O-Sulfotransferase, Golgi Apparatus, EC 2.8.2.23
   Keratan Sulfate I Biosynthesis, Precursor 22 + 3'-Phosphoadenylyl Sulfate -> H+ + Keratan Sulfate I Biosynthesis, Precursor 23 + Adenosine 3,5-Bismonophosphate  (Golgi apparatus)
   Genes: (CHST4) or (CHST5) or (CHST6) or (CHST2)

46. Beta-N-Acetylglucosaminylglycopeptide Beta-1, 4-Galactosyltransferase, Golgi, EC 2.4.1.38
   Uridine-5'-Diphosphate-D-Galactose + Keratan Sulfate I Biosynthesis, Precursor 23 -> H+ + Uridine Diphosphate + Keratan Sulfate I Biosynthesis, Precursor 24  (Golgi apparatus)
   Genes: (B4GALT1) or (B4GALT3) or (B4GALT2) or (B4GALT5)
   Note: Keratan sulfate I biosynthesis NCD

47. N-Acetyllactosaminide Beta-1, 3-N-Acetylglucosaminyltransferase, Golgi Apparatus, EC 2.4.1.149
   Uridine-5'-Diphosphate-N-Acetyl-Alpha-D-Glucosamine + Keratan Sulfate I Biosynthesis, Precursor 24 -> H+ + Uridine Diphosphate + Keratan Sulfate I Biosynthesis, Precursor 25  (Golgi apparatus)
   Genes: (B3GNT3) or (B3GNT2) or (B4GAT1) or (QTGAL) or (B3GNT8) or (B3GNT4) or (B3GNT7)

48. Galactose/N-Acetylglucosamine 6-O-Sulfotransferase, Golgi Apparatus, EC 3.1.6.15
   Keratan Sulfate I Biosynthesis, Precursor 25 + 3'-Phosphoadenylyl Sulfate -> H+ + Keratan Sulfate I Biosynthesis, Precursor 26 + Adenosine 3,5-Bismonophosphate  (Golgi apparatus)
   Genes: (CHST4) or (CHST5) or (CHST6) or (CHST2)

49. Beta-N-Acetylglucosaminylglycopeptide Beta-1, 4-Galactosyltransferase, Golgi, EC 2.4.1.38
   Uridine-5'-Diphosphate-D-Galactose + Keratan Sulfate I Biosynthesis, Precursor 26 -> H+ + Uridine Diphosphate + Keratan Sulfate I Biosynthesis, Precursor 27  (Golgi apparatus)
   Genes: (B4GALT1) or (B4GALT3) or (B4GALT2) or (B4GALT5)
   Note: Keratan sulfate I biosynthesis NCD

50. N-Acetyllactosaminide Beta-1, 3-N-Acetylglucosaminyltransferase, Golgi Apparatus, EC 2.4.1.149
   Uridine-5'-Diphosphate-N-Acetyl-Alpha-D-Glucosamine + Keratan Sulfate I Biosynthesis, Precursor 27 -> H+ + Uridine Diphosphate + Keratan Sulfate I Biosynthesis, Precursor 28  (Golgi apparatus)
   Genes: (B3GNT3) or (B3GNT2) or (B4GAT1) or (QTGAL) or (B3GNT8) or (B3GNT4) or (B3GNT7)

51. Galactose/N-Acetylglucosamine 6-O-Sulfotransferase, Golgi Apparatus, EC 3.1.6.15
   Keratan Sulfate I Biosynthesis, Precursor 28 + 3'-Phosphoadenylyl Sulfate -> H+ + Keratan Sulfate I Biosynthesis, Precursor 29 + Adenosine 3,5-Bismonophosphate  (Golgi apparatus)
   Genes: (CHST4) or (CHST5) or (CHST6) or (CHST2)

52. Beta-N-Acetylglucosaminylglycopeptide Beta-1, 4-Galactosyltransferase, Golgi, EC 2.4.1.38
   Uridine-5'-Diphosphate-D-Galactose + Keratan Sulfate I Biosynthesis, Precursor 29 -> H+ + Uridine Diphosphate + Keratan Sulfate I Biosynthesis, Precursor 30  (Golgi apparatus)
   Genes: (B4GALT1) or (B4GALT3) or (B4GALT2) or (B4GALT5)
   Note: Keratan sulfate I biosynthesis NCD

53. N-Acetyllactosaminide Beta-1, 3-N-Acetylglucosaminyltransferase, Golgi Apparatus, EC 2.4.1.149
   Uridine-5'-Diphosphate-N-Acetyl-Alpha-D-Glucosamine + Keratan Sulfate I Biosynthesis, Precursor 30 -> H+ + Uridine Diphosphate + Keratan Sulfate I Biosynthesis, Precursor 31  (Golgi apparatus)
   Genes: (B3GNT3) or (B3GNT2) or (B4GAT1) or (QTGAL) or (B3GNT8) or (B3GNT4) or (B3GNT7)

54. Galactose/N-Acetylglucosamine 6-O-Sulfotransferase, Golgi Apparatus, EC 3.1.6.15
   Keratan Sulfate I Biosynthesis, Precursor 31 + 3'-Phosphoadenylyl Sulfate -> H+ + Keratan Sulfate I Biosynthesis, Precursor 32 + Adenosine 3,5-Bismonophosphate  (Golgi apparatus)
   Genes: (CHST4) or (CHST5) or (CHST6) or (CHST2)

55. Beta-N-Acetylglucosaminylglycopeptide Beta-1, 4-Galactosyltransferase, Golgi, EC 2.4.1.38
   Uridine-5'-Diphosphate-D-Galactose + Keratan Sulfate I Biosynthesis, Precursor 32 -> H+ + Uridine Diphosphate + Keratan Sulfate I Biosynthesis, Precursor 33  (Golgi apparatus)
   Genes: (B4GALT1) or (B4GALT3) or (B4GALT2) or (B4GALT5)
   Note: Keratan sulfate I biosynthesis NCD

56. N-Acetyllactosaminide Beta-1, 3-N-Acetylglucosaminyltransferase, Golgi Apparatus, EC 2.4.1.149
   Uridine-5'-Diphosphate-N-Acetyl-Alpha-D-Glucosamine + Keratan Sulfate I Biosynthesis, Precursor 33 -> H+ + Uridine Diphosphate + Keratan Sulfate I Biosynthesis, Precursor 34  (Golgi apparatus)
   Genes: (B3GNT3) or (B3GNT2) or (B4GAT1) or (QTGAL) or (B3GNT8) or (B3GNT4) or (B3GNT7)

57. Galactose/N-Acetylglucosamine 6-O-Sulfotransferase, Golgi Apparatus, EC 2.8.2.5
   Keratan Sulfate I Biosynthesis, Precursor 34 + 3'-Phosphoadenylyl Sulfate -> H+ + Keratan Sulfate I Biosynthesis, Precursor 35 + Adenosine 3,5-Bismonophosphate  (Golgi apparatus)
   Genes: (CHST4) or (CHST5) or (CHST6) or (CHST2)

58. Beta-N-Acetylglucosaminylglycopeptide Beta-1, 4-Galactosyltransferase, Golgi, EC 2.4.1.38
   Uridine-5'-Diphosphate-D-Galactose + Keratan Sulfate I Biosynthesis, Precursor 35 -> H+ + Uridine Diphosphate + Keratan Sulfate I Biosynthesis, Precursor 36  (Golgi apparatus)
   Genes: (B4GALT1) or (B4GALT3) or (B4GALT2) or (B4GALT5)
   Note: Keratan sulfate I biosynthesis NCD

59. Galactose/N-Acetylglucosamine 6-O-Sulfotransferase, Golgi Apparatus, EC 2.8.2.5
   Keratan Sulfate I Biosynthesis, Precursor 36 + 3'-Phosphoadenylyl Sulfate -> H+ + Adenosine 3,5-Bismonophosphate + Keratan Sulfate I  (Golgi apparatus)
   Genes: (CHST1) or (CHST3)